Glycolysis/gluconeogenesis in Prevotella nigrescens ATCC 33563
Subsystem of AGORA2 Prevotella nigrescens ATCC 33563, a genome-scale metabolic model of Prevotella nigrescens ATCC 33563, version 2.01. It holds 22 reactions and 24 genes.
Reactions are grouped by the subsystem they have in other AGORA2 strains.

1. Enolase (ENO), EC 4.2.1.11
   D-Glycerate 2-phosphate ⇌ H2O + Phosphoenolpyruvate  (cytoplasm)
   Genes: 997352.4.397_3.peg

2. Pyruvate Kinase (PYK), EC 2.7.1.40
   ADP + H+ + Phosphoenolpyruvate → ATP + Pyruvate  (cytoplasm)
   Genes: 997352.4.731_36.peg

3. Pyruvate,phosphate dikinase. (PPDK), EC 2.7.9.1
   ATP + phosphate + Pyruvate → AMP + H+ + Phosphoenolpyruvate + Diphosphate  (cytoplasm)
   Genes: g.28899.CDS.408

4. aldose 1-epimerase (glucose), reversible (GALM1r), EC 5.1.3.3
   beta D-glucose ⇌ D-glucose  (cytoplasm)
   Genes: g.28899.CDS.481

5. Hexokinase (D-Glucose:ATP) (HEX1), EC 2.7.1.1, 2.7.1.2
   ATP + D-glucose → ADP + D-Glucose 6-phosphate + H+  (cytoplasm)
   Genes: 997352.4.peg.494

6. alpha-D-Glucose 6-phosphate ketol-isomerase (G6PI), EC 5.3.1.9
   D-Glucose 6-phosphate ⇌ beta-D-glucose 6-phosphate  (cytoplasm)
   Genes: g.28899.CDS.489

7. beta-D-Glucose 6-phosphate ketol-isomerase (G6PI3), EC 5.3.1.9
   beta-D-glucose 6-phosphate ⇌ D-Fructose 6-phosphate  (cytoplasm)
   Genes: g.28899.CDS.489

8. Phosphofructokinase (PFK), EC 2.7.1.11
   ATP + D-Fructose 6-phosphate → ADP + D-Fructose 1,6-bisphosphate + H+  (cytoplasm)
   Genes: 997352.4.604_22.peg

9. Fructose-Bisphosphate Aldolase (FBA), EC 4.1.2.13
   D-Fructose 1,6-bisphosphate ⇌ Dihydroxyacetone phosphate + Glyceraldehyde 3-phosphate  (cytoplasm)
   Genes: 997352.4.1012_5.peg

10. Triose-Phosphate Isomerase (TPI), EC 5.3.1.1
   Dihydroxyacetone phosphate ⇌ Glyceraldehyde 3-phosphate  (cytoplasm)
   Genes: 997352.4.874_45.peg

11. Glyceraldehyde-3-Phosphate Dehydrogenase (GAPD), EC 1.2.1.12, 1.2.1.59
   Glyceraldehyde 3-phosphate + NAD+ + phosphate ⇌ 3-Phospho-D-glyceroyl phosphate + H+ + NADH  (cytoplasm)
   Genes: 997352.4.855_11.peg

12. Diphosphoglyceromutase (DPGM), EC 5.4.2.4
   3-Phospho-D-glyceroyl phosphate ⇌ 2,3-bisphosphonato-D-glycerate(5-) + H+  (cytoplasm)
   Genes: g.28899.CDS.440 or g.28899.CDS.37

13. Phosphoglycerate Kinase (PGK), EC 2.7.2.3
   3-Phospho-D-glycerate + ATP ⇌ 3-Phospho-D-glyceroyl phosphate + ADP  (cytoplasm)
   Genes: 997352.4.989_30.peg

14. Fructose-Bisphosphatase (FBP), EC 3.1.3.11
   D-Fructose 1,6-bisphosphate + H2O → D-Fructose 6-phosphate + phosphate  (cytoplasm)
   Genes: 997352.4.571_9.peg

15. Pyrophosphate--fructose 6-phosphate 1-phosphotransferase, beta subunit (EC 2.7.1.90) (PFK(ppi))
   D-Fructose 6-phosphate + Diphosphate → D-Fructose 1,6-bisphosphate + H+ + phosphate  (cytoplasm)
   Genes: 997352.4.423_26.peg

16. Glucose-6-Phosphate Isomerase (PGI), EC 5.3.1.9
   D-Glucose 6-phosphate ⇌ D-Fructose 6-phosphate  (cytoplasm)
   Genes: 997352.4.967_27.peg

17. phosphoglucomutase (PGMT2), EC 5.4.2.2
   beta D-Glucose 1-phosphate ⇌ beta-D-glucose 6-phosphate  (cytoplasm)
   Genes: g.28899.CDS.41 or g.28899.CDS.41

18. Phosphoglucomutase (PGMT), EC 5.4.2.2, 5.4.2.5, 5.4.2.8
   D-Glucose 1-phosphate ⇌ D-Glucose 6-phosphate  (cytoplasm)
   Genes: g.28899.CDS.2272 or g.28899.CDS.41

19. ATPD-glucose 6-phosphotransferase (HEXb), EC 2.7.1.1
   ATP + beta D-glucose → ADP + beta-D-glucose 6-phosphate + H+  (cytoplasm)
   Genes: g.28899.CDS.355

20. pyruvate dehydrogenase (dihydrolipoamide dehydrogenase) (PDHc), EC 1.8.1.4
   dihydrolipoamide + NAD+ → H+ + lipoamide + NADH  (cytoplasm)
   Genes: g.28899.CDS.107

21. Phosphofructokinase (PFK_2), EC 2.7.1.11
   ATP + D-Tagatose 6-phosphate → ADP + H+ + D-Tagatose 1,6-biphosphate  (cytoplasm)
   Genes: g.28899.CDS.43 or g.28899.CDS.2031 or g.28899.CDS.2025

22. Phosphoglycerate Mutase (PGM), EC 5.4.2.1, 5.4.2.11, 5.4.2.12
   D-Glycerate 2-phosphate ⇌ 3-Phospho-D-glycerate  (cytoplasm)
   Genes: 997352.4.560_33.peg

Genes: g.28899.CDS.440, g.28899.CDS.37, 997352.4.397_3.peg, 997352.4.1012_5.peg, 997352.4.571_9.peg, g.28899.CDS.489, g.28899.CDS.481, 997352.4.855_11.peg, 997352.4.peg.494, g.28899.CDS.355, g.28899.CDS.107, 997352.4.604_22.peg, 997352.4.423_26.peg, g.28899.CDS.43, g.28899.CDS.2031, g.28899.CDS.2025, 997352.4.967_27.peg, 997352.4.989_30.peg, 997352.4.560_33.peg, g.28899.CDS.2272, g.28899.CDS.41, g.28899.CDS.408, 997352.4.731_36.peg, 997352.4.874_45.peg